A KEGG organism pathway
Organism: Aerosticca soli (Prokaryotes > Bacteria > other Gammaproteobacteria > Aerosticca)
The steps and any description are KEGG's general ones. This genome's genes are matched to them by orthology.
Only part of this genome's gene assignments is listed here.

Reaction sequence 1:
(1) Pyruvate => (S)-2-Acetolactate. (S)-2-Acetolactate + CO2 <=> 2 Pyruvate (R00226, EC 2.2.1.6). Catalysed by acetolactate synthase I/II/III large subunit: ALSL_0327; acetolactate synthase I/III small subunit: ALSL_0326.
(2) (S)-2-Acetolactate <=> 3-Hydroxy-3-methyl-2-oxobutanoic acid (R05071, EC 1.1.1.86). Catalysed by ketol-acid reductoisomerase: ALSL_0328.
(3) 3-Hydroxy-3-methyl-2-oxobutanoic acid => (R)-2,3-Dihydroxy-3-methylbutanoate. (R)-2,3-Dihydroxy-3-methylbutanoate + NADP+ <=> 3-Hydroxy-3-methyl-2-oxobutanoic acid + NADPH + H+ (R04440, EC 1.1.1.86). Catalysed by ketol-acid reductoisomerase: ALSL_0328.
  Alternative to steps 2-3: (S)-2-Acetolactate => (R)-2,3-Dihydroxy-3-methylbutanoate. (R)-2,3-Dihydroxy-3-methylbutanoate + NADP+ <=> (S)-2-Acetolactate + NADPH + H+ (R04439, EC 1.1.1.86). Catalysed by ketol-acid reductoisomerase: ALSL_0328.
(4) (R)-2,3-Dihydroxy-3-methylbutanoate => 3-Methyl-2-oxobutanoic acid. (R)-2,3-Dihydroxy-3-methylbutanoate <=> 3-Methyl-2-oxobutanoic acid + H2O (R04441, EC 4.2.1.9). Catalysed by dihydroxy-acid dehydratase: ALSL_0329.
(5) 3-Methyl-2-oxobutanoic acid <=> L-Valine. L-Valine + 2-Oxoglutarate <=> 3-Methyl-2-oxobutanoic acid + L-Glutamate (R01214, EC 2.6.1.42). Catalysed by branched-chain amino acid aminotransferase: ALSL_0333.
(6) New starting compound: 2-Oxobutanoate => (S)-2-Aceto-2-hydroxybutanoate. Pyruvate + 2-Oxobutanoate <=> (S)-2-Aceto-2-hydroxybutanoate + CO2 (R08648, EC 2.2.1.6). Catalysed by acetolactate synthase I/II/III large subunit: ALSL_0327; acetolactate synthase I/III small subunit: ALSL_0326.
(7) (S)-2-Aceto-2-hydroxybutanoate <=> (R)-3-Hydroxy-3-methyl-2-oxopentanoate (R05069, EC 1.1.1.86). Catalysed by ketol-acid reductoisomerase: ALSL_0328.
(8) (R)-3-Hydroxy-3-methyl-2-oxopentanoate => (R)-2,3-Dihydroxy-3-methylpentanoate. (R)-2,3-Dihydroxy-3-methylpentanoate + NADP+ <=> (R)-3-Hydroxy-3-methyl-2-oxopentanoate + NADPH + H+ (R05068, EC 1.1.1.86). Catalysed by ketol-acid reductoisomerase: ALSL_0328.
(9) (R)-2,3-Dihydroxy-3-methylpentanoate => (S)-3-Methyl-2-oxopentanoic acid. (R)-2,3-Dihydroxy-3-methylpentanoate <=> (S)-3-Methyl-2-oxopentanoic acid + H2O (R05070, EC 4.2.1.9). Catalysed by dihydroxy-acid dehydratase: ALSL_0329.
(10) (S)-3-Methyl-2-oxopentanoic acid <=> L-Isoleucine. L-Isoleucine + 2-Oxoglutarate <=> (S)-3-Methyl-2-oxopentanoic acid + L-Glutamate (R02199, EC 2.6.1.42). Catalysed by branched-chain amino acid aminotransferase: ALSL_0333.

Reaction sequence 2:
(1) L-Aspartate => 4-Phospho-L-aspartate. ATP + L-Aspartate <=> ADP + 4-Phospho-L-aspartate (R00480, EC 2.7.2.4). Catalysed by bifunctional diaminopimelate decarboxylase / aspartate kinase: ALSL_0761.
(2) 4-Phospho-L-aspartate => L-Aspartate 4-semialdehyde. L-Aspartate 4-semialdehyde + Orthophosphate + NADP+ <=> 4-Phospho-L-aspartate + NADPH + H+ (R02291, EC 1.2.1.11). Catalysed by aspartate-semialdehyde dehydrogenase: ALSL_1015.
(3) L-Aspartate 4-semialdehyde => (2S,4S)-4-Hydroxy-2,3,4,5-tetrahydrodipicolinate. L-Aspartate 4-semialdehyde + Pyruvate <=> (2S,4S)-4-Hydroxy-2,3,4,5-tetrahydrodipicolinate + H2O (R10147, EC 4.3.3.7). Catalysed by 4-hydroxy-tetrahydrodipicolinate synthase: ALSL_1366.
(4) (2S,4S)-4-Hydroxy-2,3,4,5-tetrahydrodipicolinate => 2,3,4,5-Tetrahydrodipicolinate. 2,3,4,5-Tetrahydrodipicolinate + NAD+ + H2O <=> (2S,4S)-4-Hydroxy-2,3,4,5-tetrahydrodipicolinate + NADH + H+ (R04198, EC 1.17.1.8). Catalysed by 4-hydroxy-tetrahydrodipicolinate reductase: ALSL_1144. Alternatively: 2,3,4,5-Tetrahydrodipicolinate + NADP+ + H2O <=> (2S,4S)-4-Hydroxy-2,3,4,5-tetrahydrodipicolinate + NADPH + H+ (R04199, EC 1.17.1.8). Catalysed by 4-hydroxy-tetrahydrodipicolinate reductase: ALSL_1144.
(5) 2,3,4,5-Tetrahydrodipicolinate => N-Succinyl-2-L-amino-6-oxoheptanedioate. Succinyl-CoA + 2,3,4,5-Tetrahydrodipicolinate + H2O <=> CoA + N-Succinyl-2-L-amino-6-oxoheptanedioate (R04365, EC 2.3.1.117). Catalysed by 2,3,4,5-tetrahydropyridine-2,6-dicarboxylate N-succinyltransferase: ALSL_1106.
(6) N-Succinyl-2-L-amino-6-oxoheptanedioate => N-Succinyl-LL-2,6-diaminoheptanedioate. N-Succinyl-LL-2,6-diaminoheptanedioate + 2-Oxoglutarate <=> N-Succinyl-2-L-amino-6-oxoheptanedioate + L-Glutamate (R04475, EC 2.6.1.17). Catalysed by acetylornithine/N-succinyldiaminopimelate aminotransferase: ALSL_2099.
(7) N-Succinyl-LL-2,6-diaminoheptanedioate => LL-2,6-Diaminoheptanedioate. N-Succinyl-LL-2,6-diaminoheptanedioate + H2O <=> Succinate + LL-2,6-Diaminoheptanedioate (R02734, EC 3.5.1.18). Catalysed by succinyl-diaminopimelate desuccinylase: ALSL_1108.
(8) LL-2,6-Diaminoheptanedioate <=> meso-2,6-Diaminoheptanedioate (R02735, EC 5.1.1.7). Catalysed by diaminopimelate epimerase: ALSL_2681.
(9) meso-2,6-Diaminoheptanedioate => L-Lysine. meso-2,6-Diaminoheptanedioate <=> L-Lysine + CO2 (R00451, EC 4.1.1.20). Catalysed by bifunctional diaminopimelate decarboxylase / aspartate kinase: ALSL_0761.

Reaction sequence 3:
(1) 5-Phospho-alpha-D-ribose 1-diphosphate => 1-(5-Phospho-D-ribosyl)-ATP. 1-(5-Phospho-D-ribosyl)-ATP + Diphosphate <=> ATP + 5-Phospho-alpha-D-ribose 1-diphosphate (R01071, EC 2.4.2.17). Catalysed by ATP phosphoribosyltransferase: ALSL_1897.
(2) 1-(5-Phospho-D-ribosyl)-ATP => Phosphoribosyl-AMP. 1-(5-Phospho-D-ribosyl)-ATP + H2O <=> Phosphoribosyl-AMP + Diphosphate (R04035, EC 3.6.1.31). Catalysed by phosphoribosyl-AMP cyclohydrolase / phosphoribosyl-ATP pyrophosphohydrolase: ALSL_1890.
(3) Phosphoribosyl-AMP => 5-(5-Phospho-D-ribosylaminoformimino)-1-(5-phosphoribosyl)-imidazole-4-carboxamide. Phosphoribosyl-AMP + H2O <=> 5-(5-Phospho-D-ribosylaminoformimino)-1-(5-phosphoribosyl)-imidazole-4-carboxamide (R04037, EC 3.5.4.19). Catalysed by phosphoribosyl-AMP cyclohydrolase / phosphoribosyl-ATP pyrophosphohydrolase: ALSL_1890.
(4) 5-(5-Phospho-D-ribosylaminoformimino)-1-(5-phosphoribosyl)-imidazole-4-carboxamide <=> N-(5'-Phospho-D-1'-ribulosylformimino)-5-amino-1-(5''-phospho-D-ribosyl)-4-imidazolecarboxamide (R04640, EC 5.3.1.16). Catalysed by phosphoribosylformimino-5-aminoimidazole carboxamide ribotide isomerase: ALSL_1892.
(5) N-(5'-Phospho-D-1'-ribulosylformimino)-5-amino-1-(5''-phospho-D-ribosyl)-4-imidazolecarboxamide => D-erythro-1-(Imidazol-4-yl)glycerol 3-phosphate. N-(5'-Phospho-D-1'-ribulosylformimino)-5-amino-1-(5''-phospho-D-ribosyl)-4-imidazolecarboxamide + L-Glutamine <=> D-erythro-1-(Imidazol-4-yl)glycerol 3-phosphate + 1-(5'-Phosphoribosyl)-5-amino-4-imidazolecarboxamide + L-Glutamate (R04558, EC 4.3.2.10). Catalysed by imidazole glycerol-phosphate synthase subunit HisF: ALSL_1891; imidazole glycerol-phosphate synthase subunit HisH: ALSL_1893.
(6) D-erythro-1-(Imidazol-4-yl)glycerol 3-phosphate => 3-(Imidazol-4-yl)-2-oxopropyl phosphate. D-erythro-1-(Imidazol-4-yl)glycerol 3-phosphate <=> 3-(Imidazol-4-yl)-2-oxopropyl phosphate + H2O (R03457, EC 4.2.1.19). Catalysed by imidazoleglycerol-phosphate dehydratase / histidinol-phosphatase: ALSL_1894.
(7) 3-(Imidazol-4-yl)-2-oxopropyl phosphate => L-Histidinol phosphate. L-Histidinol phosphate + 2-Oxoglutarate <=> 3-(Imidazol-4-yl)-2-oxopropyl phosphate + L-Glutamate (R03243, EC 2.6.1.9). Catalysed by histidinol-phosphate aminotransferase: ALSL_1895.
(8) L-Histidinol phosphate => L-Histidinol. L-Histidinol phosphate + H2O <=> L-Histidinol + Orthophosphate (R03013, EC 3.1.3.15). Catalysed by imidazoleglycerol-phosphate dehydratase / histidinol-phosphatase: ALSL_1894; histidinol-phosphatase: ALSL_0907.
(9) L-Histidinol => L-Histidinal. L-Histidinol + NAD+ <=> L-Histidinal + NADH + H+ (R03012, EC 1.1.1.23). Catalysed by histidinol dehydrogenase: ALSL_1896.
(10) L-Histidinal => L-Histidine. L-Histidinal + H2O + NAD+ <=> L-Histidine + NADH + H+ (R01163, EC 1.1.1.23). Catalysed by histidinol dehydrogenase: ALSL_1896.

Reaction sequence 4:
(1) L-Glutamate => N-Acetyl-L-glutamate. Acetyl-CoA + L-Glutamate <=> CoA + N-Acetyl-L-glutamate (R00259, EC 2.3.1.1). Catalysed by bifunctional N-acetylglutamate synthase/kinase: ALSL_1200.
(2) N-Acetyl-L-glutamate => N-Acetyl-L-glutamate 5-phosphate. ATP + N-Acetyl-L-glutamate <=> ADP + N-Acetyl-L-glutamate 5-phosphate (R02649, EC 2.7.2.8). Catalysed by bifunctional N-acetylglutamate synthase/kinase: ALSL_1200.
(3) N-Acetyl-L-glutamate 5-phosphate => N-Acetyl-L-glutamate 5-semialdehyde. N-Acetyl-L-glutamate 5-semialdehyde + Orthophosphate + NADP+ <=> N-Acetyl-L-glutamate 5-phosphate + NADPH + H+ (R03443, EC 1.2.1.38). Catalysed by N-acetyl-gamma-glutamyl-phosphate reductase: ALSL_1202.
(4) N-Acetyl-L-glutamate 5-semialdehyde => N-Acetylornithine. N-Acetylornithine + 2-Oxoglutarate <=> N-Acetyl-L-glutamate 5-semialdehyde + L-Glutamate (R02283, EC 2.6.1.11). Catalysed by acetylornithine/N-succinyldiaminopimelate aminotransferase: ALSL_2099.
(5) N-Acetylornithine + Carbamoyl phosphate => N-Acetyl-L-citrulline. Carbamoyl phosphate + N-Acetylornithine <=> Orthophosphate + N-Acetyl-L-citrulline (R07245, EC 2.1.3.9). Catalysed by N-acetylornithine carbamoyltransferase: ALSL_1196.
(6) N-Acetyl-L-citrulline => L-Citrulline. N-Acetyl-L-citrulline + H2O <=> Acetate + L-Citrulline (R09107, EC 3.5.1.16). Catalysed by acetylornithine deacetylase: ALSL_1199.
(7) L-Citrulline + L-Aspartate => N-(L-Arginino)succinate. ATP + L-Citrulline + L-Aspartate <=> AMP + Diphosphate + N-(L-Arginino)succinate (R01954, EC 6.3.4.5). Catalysed by argininosuccinate synthase: ALSL_1198.
(8) N-(L-Arginino)succinate => L-Arginine + Fumarate. N-(L-Arginino)succinate <=> Fumarate + L-Arginine (R01086, EC 4.3.2.1). Catalysed by argininosuccinate lyase: ALSL_1203.

Reaction sequence 5:
(1) Phosphoenolpyruvate + D-Erythrose 4-phosphate => 2-Dehydro-3-deoxy-D-arabino-heptonate 7-phosphate. Phosphoenolpyruvate + D-Erythrose 4-phosphate + H2O <=> 2-Dehydro-3-deoxy-D-arabino-heptonate 7-phosphate + Orthophosphate (R01826, EC 2.5.1.54). Catalysed by 3-deoxy-7-phosphoheptulonate synthase: ALSL_0290, ALSL_2007.
(2) 2-Dehydro-3-deoxy-D-arabino-heptonate 7-phosphate => 3-Dehydroquinate. 2-Dehydro-3-deoxy-D-arabino-heptonate 7-phosphate <=> 3-Dehydroquinate + Orthophosphate (R03083, EC 4.2.3.4). Catalysed by 3-dehydroquinate synthase: ALSL_1470.
(3) 3-Dehydroquinate => 3-Dehydroshikimate. 3-Dehydroquinate <=> 3-Dehydroshikimate + H2O (R03084, EC 4.2.1.10). Catalysed by 3-dehydroquinate dehydratase II: ALSL_0131.
(4) 3-Dehydroshikimate => Shikimate. Shikimate + NADP+ <=> 3-Dehydroshikimate + NADPH + H+ (R02413, EC 1.1.1.25). Catalysed by shikimate dehydrogenase: ALSL_2676.
(5) Shikimate => Shikimate 3-phosphate. ATP + Shikimate <=> ADP + Shikimate 3-phosphate (R02412, EC 2.7.1.71). Catalysed by shikimate kinase: ALSL_1469.
(6) Shikimate 3-phosphate => 5-O-(1-Carboxyvinyl)-3-phosphoshikimate. Phosphoenolpyruvate + Shikimate 3-phosphate <=> Orthophosphate + 5-O-(1-Carboxyvinyl)-3-phosphoshikimate (R03460, EC 2.5.1.19). Catalysed by 3-phosphoshikimate 1-carboxyvinyltransferase: ALSL_0450.
(7) 5-O-(1-Carboxyvinyl)-3-phosphoshikimate => Chorismate. 5-O-(1-Carboxyvinyl)-3-phosphoshikimate <=> Chorismate + Orthophosphate (R01714, EC 4.2.3.5). Catalysed by chorismate synthase: ALSL_1014.

Reaction sequence 6:
(1) Chorismate => Anthranilate. Chorismate + Ammonia <=> Anthranilate + Pyruvate + H2O (R00985, EC 4.1.3.27). Catalysed by anthranilate synthase component I: ALSL_2204; anthranilate synthase component II: ALSL_2293. Alternatively: Chorismate + L-Glutamine <=> Anthranilate + Pyruvate + L-Glutamate (R00986, EC 4.1.3.27). Catalysed by anthranilate synthase component I: ALSL_2204; anthranilate synthase component II: ALSL_2293.
(2) Anthranilate => N-(5-Phospho-D-ribosyl)anthranilate. N-(5-Phospho-D-ribosyl)anthranilate + Diphosphate <=> Anthranilate + 5-Phospho-alpha-D-ribose 1-diphosphate (R01073, EC 2.4.2.18). Catalysed by anthranilate phosphoribosyltransferase: ALSL_2292.
(3) N-(5-Phospho-D-ribosyl)anthranilate <=> 1-(2-Carboxyphenylamino)-1-deoxy-D-ribulose 5-phosphate (R03509, EC 5.3.1.24). Catalysed by phosphoribosylanthranilate isomerase: ALSL_0986.
(4) 1-(2-Carboxyphenylamino)-1-deoxy-D-ribulose 5-phosphate => Indoleglycerol phosphate. 1-(2-Carboxyphenylamino)-1-deoxy-D-ribulose 5-phosphate <=> Indoleglycerol phosphate + CO2 + H2O (R03508, EC 4.1.1.48). Catalysed by indole-3-glycerol phosphate synthase: ALSL_2291.
(5) Indoleglycerol phosphate => L-Tryptophan. L-Serine + Indoleglycerol phosphate <=> L-Tryptophan + D-Glyceraldehyde 3-phosphate + H2O (R02722, EC 4.2.1.20). Catalysed by tryptophan synthase alpha chain: ALSL_0989; tryptophan synthase beta chain: ALSL_0988.

Reaction sequence 7:
(1) Glycerone phosphate <=> D-Glyceraldehyde 3-phosphate. D-Glyceraldehyde 3-phosphate <=> Glycerone phosphate (R01015, EC 5.3.1.1). Catalysed by triosephosphate isomerase (TIM): ALSL_1946.
(2) D-Glyceraldehyde 3-phosphate <=> 3-Phospho-D-glyceroyl phosphate. D-Glyceraldehyde 3-phosphate + Orthophosphate + NAD+ <=> 3-Phospho-D-glyceroyl phosphate + NADH + H+ (R01061, EC 1.2.1.12). Catalysed by glyceraldehyde 3-phosphate dehydrogenase (phosphorylating): ALSL_2126.
(3) 3-Phospho-D-glyceroyl phosphate <=> 3-Phospho-D-glycerate. ATP + 3-Phospho-D-glycerate <=> ADP + 3-Phospho-D-glyceroyl phosphate (R01512, EC 2.7.2.3). Catalysed by phosphoglycerate kinase: ALSL_2390.
(4) 3-Phospho-D-glycerate <=> 2-Phospho-D-glycerate. 2-Phospho-D-glycerate <=> 3-Phospho-D-glycerate (R01518, EC 5.4.2.11). Catalysed by 2,3-bisphosphoglycerate-dependent phosphoglycerate mutase: ALSL_2364.
(5) 2-Phospho-D-glycerate <=> Phosphoenolpyruvate. 2-Phospho-D-glycerate <=> Phosphoenolpyruvate + H2O (R00658, EC 4.2.1.11). Catalysed by enolase 1/2/3: ALSL_1874.
(6) Phosphoenolpyruvate => Pyruvate. ATP + Pyruvate <=> ADP + Phosphoenolpyruvate (R00200, EC 2.7.1.40). Catalysed by pyruvate kinase: ALSL_0426.

Reaction sequence 8:
(1) L-Aspartate => 4-Phospho-L-aspartate. Reaction R00480 (ALSL_0761), as in step 1 of reaction sequence 2.
(2) 4-Phospho-L-aspartate => L-Aspartate 4-semialdehyde. Reaction R02291 (ALSL_1015), as in step 2 of reaction sequence 2.
(3) L-Aspartate 4-semialdehyde => L-Homoserine. L-Homoserine + NAD+ <=> L-Aspartate 4-semialdehyde + NADH + H+ (R01773, EC 1.1.1.3). Catalysed by homoserine dehydrogenase: ALSL_0250, ALSL_0337. Alternatively: L-Homoserine + NADP+ <=> L-Aspartate 4-semialdehyde + NADPH + H+ (R01775, EC 1.1.1.3). Catalysed by homoserine dehydrogenase: ALSL_0250, ALSL_0337.
(4) L-Homoserine => O-Phospho-L-homoserine. ATP + L-Homoserine <=> ADP + O-Phospho-L-homoserine (R01771, EC 2.7.1.39). Catalysed by homoserine kinase: ALSL_0336.
(5) O-Phospho-L-homoserine => L-Threonine. O-Phospho-L-homoserine + H2O <=> L-Threonine + Orthophosphate (R01466, EC 4.2.3.1). Catalysed by threonine synthase: ALSL_0335.

Reaction sequence 9:
(1) D-Fructose 6-phosphate + D-Glyceraldehyde 3-phosphate <=> D-Erythrose 4-phosphate + D-Xylulose 5-phosphate (R01067, EC 2.2.1.1). Catalysed by transketolase: ALSL_2391.
(2) D-Erythrose 4-phosphate + D-Fructose 6-phosphate <=> Sedoheptulose 7-phosphate + D-Glyceraldehyde 3-phosphate. Sedoheptulose 7-phosphate + D-Glyceraldehyde 3-phosphate <=> D-Erythrose 4-phosphate + D-Fructose 6-phosphate (R08575, EC 2.2.1.2). Catalysed by transaldolase: ALSL_0188.
(3) Sedoheptulose 7-phosphate + D-Glyceraldehyde 3-phosphate <=> D-Ribose 5-phosphate + D-Xylulose 5-phosphate (R01641, EC 2.2.1.1). Catalysed by transketolase: ALSL_2391.
(4) D-Xylulose 5-phosphate <=> D-Ribulose 5-phosphate. D-Ribulose 5-phosphate <=> D-Xylulose 5-phosphate (R01529, EC 5.1.3.1). Catalysed by ribulose-phosphate 3-epimerase: ALSL_2205.
(5) D-Ribulose 5-phosphate <=> D-Ribose 5-phosphate. D-Ribose 5-phosphate <=> D-Ribulose 5-phosphate (R01056, EC 5.3.1.6). Catalysed by ribose 5-phosphate isomerase A: ALSL_2280.

Reaction sequence 10:
(1) Oxaloacetate + Acetyl-CoA => Citrate. Citrate + CoA <=> Acetyl-CoA + H2O + Oxaloacetate (R00351, EC 2.3.3.1, 2.3.3.5). Catalysed by citrate synthase: ALSL_0660; 2-methylcitrate synthase: ALSL_1656.
(2) Citrate => Isocitrate. Citrate <=> cis-Aconitate + H2O (R01325, EC 4.2.1.3). Catalysed by aconitate hydratase: ALSL_2170. Then: Isocitrate <=> cis-Aconitate + H2O (R01900, EC 4.2.1.3). Catalysed by aconitate hydratase: ALSL_2170. Alternatively: Citrate <=> Isocitrate (R01324, EC 4.2.1.3). Catalysed by aconitate hydratase: ALSL_2170.
(3) Isocitrate => 2-Oxoglutarate. Isocitrate + NADP+ <=> Oxalosuccinate + NADPH + H+ (R01899, EC 1.1.1.42). Catalysed by isocitrate dehydrogenase: ALSL_0127. Then: Oxalosuccinate <=> 2-Oxoglutarate + CO2 (R00268, EC 1.1.1.42). Catalysed by isocitrate dehydrogenase: ALSL_0127. Alternatively: Isocitrate + NADP+ <=> 2-Oxoglutarate + CO2 + NADPH + H+ (R00267, EC 1.1.1.42). Catalysed by isocitrate dehydrogenase: ALSL_0127. Alternatively: Isocitrate + NAD+ <=> 2-Oxoglutarate + CO2 + NADH + H+ (R00709, EC 1.1.1.41). Catalysed by isocitrate dehydrogenase (NAD+): ALSL_1360.

Reaction sequence 11:
(1) Chorismate <=> Prephenate (R01715, EC 5.4.99.5). Catalysed by chorismate mutase / prephenate dehydratase: ALSL_0449.
(2) Prephenate => Phenylpyruvate. Prephenate <=> Phenylpyruvate + H2O + CO2 (R01373, EC 4.2.1.51). Catalysed by chorismate mutase / prephenate dehydratase: ALSL_0449.
(3) Phenylpyruvate => L-Phenylalanine. L-Phenylalanine + 2-Oxoglutarate <=> Phenylpyruvate + L-Glutamate (R00694, EC 2.6.1.1, 2.6.1.57, 2.6.1.9). Catalysed by aspartate aminotransferase: ALSL_1628; histidinol-phosphate aminotransferase: ALSL_1895; aromatic-amino-acid transaminase: ALSL_2345.

Reaction sequence 12:
(1) L-Glutamate => L-Glutamyl 5-phosphate. ATP + L-Glutamate <=> ADP + L-Glutamyl 5-phosphate (R00239, EC 2.7.2.11). Catalysed by glutamate 5-kinase: ALSL_1204.
(2) L-Glutamyl 5-phosphate => L-Glutamate 5-semialdehyde. L-Glutamate 5-semialdehyde + Orthophosphate + NADP+ <=> L-Glutamyl 5-phosphate + NADPH + H+ (R03313, EC 1.2.1.41). Catalysed by glutamate-5-semialdehyde dehydrogenase: ALSL_1205.
(3) L-Glutamate 5-semialdehyde => (S)-1-Pyrroline-5-carboxylate. L-Glutamate 5-semialdehyde <=> (S)-1-Pyrroline-5-carboxylate + H2O (R03314). Non-enzymatic.
(4) (S)-1-Pyrroline-5-carboxylate => L-Proline. L-Proline + NADP+ <=> (S)-1-Pyrroline-5-carboxylate + NADPH + H+ (R01251, EC 1.5.1.2). Catalysed by pyrroline-5-carboxylate reductase: ALSL_1457.

Reaction sequence 13:
(1) L-Serine + L-Homocysteine => L-Cystathionine. L-Serine + L-Homocysteine <=> L-Cystathionine + H2O (R01290, EC 4.2.1.22). Catalysed by cystathionine beta-synthase: ALSL_2383.
(2) L-Cystathionine => L-Cysteine. L-Cystathionine + H2O <=> L-Cysteine + Ammonia + 2-Oxobutanoate (R01001, EC 4.4.1.1). Catalysed by cystathionine gamma-lyase: ALSL_0202.

Reaction sequence 14 (genes listed for only part of it):
(1) L-Aspartate => 4-Phospho-L-aspartate. Reaction R00480 (ALSL_0761), as in step 1 of reaction sequence 2.
(2) 4-Phospho-L-aspartate => L-Aspartate 4-semialdehyde. Reaction R02291 (ALSL_1015), as in step 2 of reaction sequence 2.
(3) L-Aspartate 4-semialdehyde => L-Homoserine. Reaction R01773 (ALSL_0250, ALSL_0337), as in step 3 of reaction sequence 8. Alternatively: Reaction R01775 (ALSL_0250, ALSL_0337), as in step 3 of reaction sequence 8.
(4) L-Homoserine => O-Succinyl-L-homoserine. Succinyl-CoA + L-Homoserine <=> CoA + O-Succinyl-L-homoserine (R01777, EC 2.3.1.46). Catalysed by homoserine O-acetyltransferase/O-succinyltransferase: ALSL_0248, ALSL_1932.
(5) O-Succinyl-L-homoserine => L-Cystathionine. O-Succinyl-L-homoserine + L-Cysteine <=> L-Cystathionine + Succinate (R03260, EC 2.5.1.48). Catalysed by cystathionine gamma-synthase: ALSL_0249.
(6) From the product of step 3: L-Homoserine => O-Phospho-L-homoserine. Reaction R01771 (ALSL_0336), as in step 4 of reaction sequence 8.
(7) O-Phospho-L-homoserine => L-Cystathionine. Reaction R13363.
(8) L-Cystathionine => L-Homocysteine. Reaction R01286.
(9) L-Homocysteine => L-Methionine. 5-Methyltetrahydrofolate + L-Homocysteine <=> Tetrahydrofolate + L-Methionine (R00946, EC 2.1.1.13). Catalysed by 5-methyltetrahydrofolate--homocysteine methyltransferase: ALSL_1773, ALSL_1774.

Reaction sequence 15 (genes listed for only part of it):
(1) Pyruvate => (R)-2-Methylmalate. Reaction R07399.
(2) (R)-2-Methylmalate => 2-Methylmaleate. (R)-2-Methylmalate <=> 2-Methylmaleate + H2O (R03896, EC 4.2.1.35). Catalysed by 3-isopropylmalate/(R)-2-methylmalate dehydratase large subunit: ALSL_0332; 3-isopropylmalate/(R)-2-methylmalate dehydratase small subunit: ALSL_0331.
(3) 2-Methylmaleate => D-erythro-3-Methylmalate. 2-Methylmaleate + H2O <=> D-erythro-3-Methylmalate (R03898, EC 4.2.1.35). Catalysed by 3-isopropylmalate/(R)-2-methylmalate dehydratase large subunit: ALSL_0332; 3-isopropylmalate/(R)-2-methylmalate dehydratase small subunit: ALSL_0331.
(4) D-erythro-3-Methylmalate => 2-Oxobutanoate. 2-Oxobutanoate + CO2 + NADH + H+ <=> D-erythro-3-Methylmalate + NAD+ (R00994, EC 1.1.1.85). Catalysed by 3-isopropylmalate dehydrogenase: ALSL_0330.

Reaction sequence 16 (genes listed for only part of it):
(1) 3-Phospho-D-glycerate <=> 3-Phosphonooxypyruvate. 3-Phospho-D-glycerate + NAD+ <=> 3-Phosphonooxypyruvate + NADH + H+ (R01513, EC 1.1.1.95). Catalysed by D-3-phosphoglycerate dehydrogenase / 2-oxoglutarate reductase: ALSL_1491.
(2) 3-Phosphonooxypyruvate <=> O-Phospho-L-serine. O-Phospho-L-serine + 2-Oxoglutarate <=> 3-Phosphonooxypyruvate + L-Glutamate (R04173, EC 2.6.1.52). Catalysed by phosphoserine aminotransferase: ALSL_0448.
(3) O-Phospho-L-serine => L-Serine. Reaction R00582.

Further reactions:
  L-Threonine => 2-Oxobutanoate. L-Threonine <=> 2-Oxobutanoate + Ammonia (R00996, EC 4.3.1.19). Catalysed by threonine dehydratase: ALSL_0307, ALSL_0325.
  L-Methionine => S-Adenosyl-L-methionine. Orthophosphate + Diphosphate + S-Adenosyl-L-methionine <=> ATP + L-Methionine + H2O (R00177, EC 2.5.1.6). Catalysed by S-adenosylmethionine synthetase: ALSL_0821.
  N-Acetylornithine => L-Ornithine. N-Acetylornithine + H2O <=> Acetate + L-Ornithine (R00669, EC 3.5.1.16). Catalysed by acetylornithine deacetylase: ALSL_1199.
  L-Arginine => L-Ornithine + Urea. L-Arginine + H2O <=> L-Ornithine + Urea (R00551, EC 3.5.3.1). Catalysed by arginase: ALSL_0817.
  D-Fructose 6-phosphate <=> D-Fructose 1,6-bisphosphate. ATP + D-Fructose 6-phosphate <=> ADP + D-Fructose 1,6-bisphosphate (R00756, EC 2.7.1.11). Catalysed by ATP-dependent phosphofructokinase / diphosphate-dependent phosphofructokinase: ALSL_2103.
  D-Fructose 1,6-bisphosphate <=> D-Glyceraldehyde 3-phosphate. D-Fructose 1,6-bisphosphate <=> Glycerone phosphate + D-Glyceraldehyde 3-phosphate (R01068, EC 4.1.2.13). Catalysed by fructose-bisphosphate aldolase, class I: ALSL_2394.
  3-(4-Hydroxyphenyl)pyruvate => L-Tyrosine. L-Tyrosine + 2-Oxoglutarate <=> 3-(4-Hydroxyphenyl)pyruvate + L-Glutamate (R00734, EC 2.6.1.1, 2.6.1.57, 2.6.1.9). Catalysed by aspartate aminotransferase: ALSL_1628; histidinol-phosphate aminotransferase: ALSL_1895; aromatic-amino-acid transaminase: ALSL_2345.
  Prephenate => L-Arogenate. Oxaloacetate + L-Arogenate <=> L-Aspartate + Prephenate (R01731, EC 2.6.1.57). Catalysed by aromatic-amino-acid transaminase: ALSL_2345.
  L-Arogenate => L-Phenylalanine. L-Arogenate <=> L-Phenylalanine + H2O + CO2 (R00691, EC 4.2.1.51). Catalysed by chorismate mutase / prephenate dehydratase: ALSL_0449.
  O-Acetyl-L-serine + Hydrogen sulfide => L-Cysteine. O-Acetyl-L-serine + Hydrogen sulfide <=> L-Cysteine + Acetate (R00897, EC 2.5.1.47). Catalysed by cysteine synthase: ALSL_0639, ALSL_2130.
  D-Ribose 5-phosphate => 5-Phospho-alpha-D-ribose 1-diphosphate. ATP + D-Ribose 5-phosphate <=> AMP + 5-Phospho-alpha-D-ribose 1-diphosphate (R01049, EC 2.7.6.1). Catalysed by ribose-phosphate pyrophosphokinase: ALSL_1347.
  3-Methyl-2-oxobutanoic acid => alpha-Isopropylmalate. alpha-Isopropylmalate + CoA <=> Acetyl-CoA + 3-Methyl-2-oxobutanoic acid + H2O (R01213, EC 2.3.3.13). Catalysed by 2-isopropylmalate synthase: ALSL_0334.
  alpha-Isopropylmalate => (2R,3S)-3-Isopropylmalate. (2R,3S)-3-Isopropylmalate <=> alpha-Isopropylmalate (R10170, EC 4.2.1.33). Catalysed by 3-isopropylmalate/(R)-2-methylmalate dehydratase large subunit: ALSL_0332; 3-isopropylmalate/(R)-2-methylmalate dehydratase small subunit: ALSL_0331.
  (2R,3S)-3-Isopropylmalate => 4-Methyl-2-oxopentanoate. (2R,3S)-3-Isopropylmalate + NAD+ <=> 4-Methyl-2-oxopentanoate + CO2 + NADH + H+ (R10052, EC 1.1.1.85). Catalysed by 3-isopropylmalate dehydrogenase: ALSL_0330.
  L-Aspartate <=> Oxaloacetate. L-Aspartate + 2-Oxoglutarate <=> Oxaloacetate + L-Glutamate (R00355, EC 2.6.1.1). Catalysed by aspartate aminotransferase: ALSL_1628.
  L-Aspartate => L-Asparagine. ATP + L-Aspartate + L-Glutamine + H2O <=> AMP + Diphosphate + L-Asparagine + L-Glutamate (R00578, EC 6.3.5.4). Catalysed by asparagine synthase (glutamine-hydrolysing): ALSL_1338.
  L-Glutamate => L-Glutamine. ATP + L-Glutamate + Ammonia <=> ADP + Orthophosphate + L-Glutamine (R00253, EC 6.3.1.2). Catalysed by glutamine synthetase: ALSL_0040.
  L-Glutamine => L-Glutamate. 2 L-Glutamate + NADP+ <=> L-Glutamine + 2-Oxoglutarate + NADPH + H+ (R00114, EC 1.4.1.13). Catalysed by glutamate synthase (NADPH) large chain: ALSL_2230; glutamate synthase (NADPH) small chain: ALSL_2229.
  Glycine <=> L-Serine. 5,10-Methylenetetrahydrofolate + Glycine + H2O <=> Tetrahydrofolate + L-Serine (R00945, EC 2.1.2.1). Catalysed by glycine hydroxymethyltransferase: ALSL_1437.
  L-Serine => Pyruvate. L-Serine <=> Pyruvate + Ammonia (R00220, EC 4.3.1.17, 4.3.1.19). Catalysed by L-serine dehydratase: ALSL_0256; threonine dehydratase: ALSL_0307, ALSL_0325.
  2-Oxoglutarate <=> L-Glutamate. L-Alanine + 2-Oxoglutarate <=> Pyruvate + L-Glutamate (R00258, EC 2.6.1.2). Catalysed by alanine-synthesizing transaminase: ALSL_0151.
  (S)-1-Pyrroline-5-carboxylate => L-Proline. L-Proline + NAD+ <=> (S)-1-Pyrroline-5-carboxylate + NADH + H+ (R01248, EC 1.5.1.2). Catalysed by pyrroline-5-carboxylate reductase: ALSL_1457.
  O-Phospho-L-serine => L-Cysteine. O-Phospho-L-serine + Hydrogen sulfide <=> L-Cysteine + Orthophosphate (R07274, EC 2.5.1.47). Catalysed by cysteine synthase: ALSL_0639, ALSL_2130.
  L-Phenylalanine => L-Tyrosine. Tetrahydrobiopterin + L-Phenylalanine + Oxygen <=> Dihydrobiopterin + L-Tyrosine + H2O (R01795, EC 1.14.16.1). Catalysed by phenylalanine-4-hydroxylase: ALSL_0025.
  L-Histidinol => L-Histidine. L-Histidinol + 2 NAD+ + H2O <=> L-Histidine + 2 NADH + 2 H+ (R01158, EC 1.1.1.23). Catalysed by histidinol dehydrogenase: ALSL_1896.
  L-Leucine <=> 4-Methyl-2-oxopentanoate. L-Leucine + 2-Oxoglutarate <=> 4-Methyl-2-oxopentanoate + L-Glutamate (R01090, EC 2.6.1.42). Catalysed by branched-chain amino acid aminotransferase: ALSL_0333.

The pathway described above: Biosynthesis of amino acids - Aerosticca soli
KEGG pathway rbd01230
Class: Pathway map

Modules complete in this genome:
  Valine/isoleucine biosynthesis, pyruvate => valine / 2-oxobutanoate => isoleucine (M00019)
  Shikimate pathway, phosphoenolpyruvate + erythrose-4P => chorismate (M00022)
  Tryptophan biosynthesis, chorismate => tryptophan (M00023)
  Phenylalanine biosynthesis, chorismate => phenylpyruvate => phenylalanine (M00024)
  Histidine biosynthesis, PRPP => histidine (M00026)
  Ornithine biosynthesis, glutamate => ornithine (M00028)
  Cysteine biosynthesis, homocysteine + serine => cysteine (M00338)
  Citrate cycle, first carbon oxidation, oxaloacetate => 2-oxoglutarate (M00010)
  Glycolysis, core module involving three-carbon compounds (M00002)
  PRPP biosynthesis, ribose-5P => PRPP (M00005)
  Pentose phosphate pathway, non-oxidative phase, fructose-6P => ribose-5P (M00007)
  Proline biosynthesis, glutamate => proline (M00015)
  Lysine biosynthesis, succinyl-DAP pathway, aspartate => lysine (M00016)
  Threonine biosynthesis, aspartate => homoserine => threonine (M00018)
  Isoleucine biosynthesis, threonine => 2-oxobutanoate => isoleucine (M00570)
  Leucine biosynthesis, 2-oxoisovalerate => 2-oxoisocaproate (M00432)
  Arginine biosynthesis, glutamate => acetylcitrulline => arginine (M00845)
